Galactose metabolism in Escherichia coli O127:H6 (strain E2348/69 / EPEC)
Subsystem of Path2Models BMID000000140531, a genome-scale metabolic model of Escherichia coli O127:H6 (strain E2348/69 / EPEC). It holds 35 reactions and 51 genes.
The model assigns no subsystems; reactions are grouped by the KEGG pathway of their KEGG reaction, so a group may be only a fragment of its pathway. Arrows are two-way because the pipeline did not curate directions.

- alpha-D-glucose 6-phosphate(2-) <-> alpha-D-glucose 1-phosphate(2-) in the intracellular. alpha-D-Glucose 1-phosphate 1,6-phosphomutase (EC 5.4.2.10, 5.4.2.2, 5.4.2.5, 5.4.2.6, 5.4.2.8), encoded by E2348C_0580 or MetaCyc_GJAO_602_MONOMER. KEGG R00959.
- H(+) + diphosphate(3-) + UDP-D-glucose(2-) <-> H(+) + UTP (3-) + alpha-D-glucose 1-phosphate(2-) in the intracellular. UTP:alpha-D-glucose-1-phosphate uridylyltransferase (EC 2.7.7.9), encoded by E2348C_1363 or E2348C_2183 or MetaCyc_GJAO_1407_MONOMER or MetaCyc_GJAO_2258_MONOMER. KEGG R00289.
- alpha-D-galactose 1-phosphate(2-) + UDP-D-glucose(2-) <-> alpha-D-glucose 1-phosphate(2-) + UDP-alpha-D-galactose in the intracellular. UDP-glucose:alpha-D-galactose-1-phosphate uridylyltransferase (EC 2.7.7.12), encoded by E2348C_0635 or MetaCyc_GJAO_665_MONOMER. KEGG R00955.
- UDP-D-glucose(2-) <-> UDP-alpha-D-galactose in the intracellular. UDP-glucose 4-epimerase (EC 5.1.3.2), encoded by E2348C_0636 or E2348C_2182 or MetaCyc_GJAO_666_MONOMER or MetaCyc_GJAO_2257_MONOMER or MetaCyc_GJAO_2259_MONOMER. KEGG R00291.
- H(+) + diphosphate(3-) + UDP-alpha-D-galactose <-> H(+) + UTP (3-) + alpha-D-galactose 1-phosphate(2-) in the intracellular. UTP:alpha-D-galactose-1-phosphate uridylyltransferase (EC 2.7.7.10), encoded by E2348C_0635 or MetaCyc_GJAO_665_MONOMER. KEGG R00502.
- H(+) + alpha-D-galactose 1-phosphate(2-) + ADP <-> ATP + D-galactopyranose in the intracellular. ATP:D-galactose 1-phosphotransferase (EC 2.7.1.6), encoded by E2348C_0634. KEGG R01092.
- raffinose + D-galactopyranose <-> stachyose + H2O in the intracellular. R03634 (EC 3.2.1.22), encoded by E2348C_4447. KEGG R03634, R06152.
- stachyose + H2O <-> beta-D-fructofuranose + manninotriose in the intracellular. Stachyose fructohydrolase (EC 3.2.1.26), encoded by E2348C_2556 or E2348C_3042. KEGG R03635, R06101.
- melibiose + D-galactopyranose <-> manninotriose + H2O in the intracellular. R05549 (EC 3.2.1.22), encoded by E2348C_4447. KEGG R05549, R06096.
- sucrose + H2O <-> beta-D-fructofuranose + D-glucopyranose in the intracellular. sucrose glucohydrolase (EC 3.2.1.10, 3.2.1.20, 3.2.1.26, 3.2.1.48), encoded by E2348C_0338. KEGG R00801, R06087.
- H2O + raffinose <-> melibiose + beta-D-fructofuranose in the intracellular. Raffinose fructohydrolase (EC 3.2.1.26), encoded by E2348C_2556 or E2348C_3042. KEGG R02410, R06100.
- melibiose + H2O <-> D-glucopyranose + D-galactopyranose in the intracellular. melibiose galactohydrolase (EC 3.2.1.20, 3.2.1.22), encoded by E2348C_4447. KEGG R01101, R06091.
- H2O + raffinose <-> sucrose + D-galactopyranose in the intracellular. Raffinose galactohydrolase (EC 3.2.1.22), encoded by E2348C_4447. KEGG R01103, R06070.
- H2O + 3-beta-D-galactosyl-sn-glycerol <-> alditol + D-galactopyranose in the intracellular. Galactosylglycerol galactohydrolase (EC 3.2.1.22), encoded by E2348C_4447. KEGG R01104.
- H2O + Epimelibiose <-> D-mannopyranose + D-galactopyranose in the intracellular. Epimelibiose galactohydrolase (EC 3.2.1.22), encoded by E2348C_4447. KEGG R01329, R06142.
- H2O + 1-O-β-D-glucopyranosyl-D-mannitol <-> D-glucitol + D-galactopyranose in the intracellular. Melibiitol galactohydrolase (EC 3.2.1.22), encoded by E2348C_4447. KEGG R02926.
- H2O + alpha-D-galactosyl-(1->3)-1D-myo-inositol <-> myo-inositol + D-galactopyranose in the intracellular. 3-O-alpha-D-Galactosyl-1D-myo-inositol galactohydrolase (EC 3.2.1.22), encoded by E2348C_4447. KEGG R01194, R06093.
- H2O + lactose <-> D-galactopyranose + alpha-D-glucose in the intracellular. Lactose galactohydrolase (EC 3.2.1.108, 3.2.1.23), encoded by E2348C_0299 or E2348C_3369 or E2348C_3370. KEGG R01678, R06098.
- H(+) + alpha-D-glucose 6-phosphate(2-) + ADP <-> ATP + alpha-D-glucose in the intracellular. ATP:alpha-D-glucose 6-phosphotransferase (EC 2.7.1.1, 2.7.1.2), encoded by E2348C_2581. KEGG R01786.
- H2O + alpha-D-glucose 6-phosphate(2-) <-> phosphate + alpha-D-glucose in the intracellular. alpha-D-Glucose 6-phosphate phosphohydrolase (EC 3.1.3.9), encoded by E2348C_2581. KEGG R01788.
- H2O + galactan <-> galactan + D-galactopyranose in the intracellular. Galactan galactohydrolase (EC 3.2.1.23), encoded by E2348C_0299. KEGG R01105, R06202.
- 2 H(+) + D-tagatose 1,6-bisphosphate + UDP <-> UTP (3-) + D-tagatofuranose 6-phosphate(2-) in the intracellular. UTP:D-Tagatose 6-phosphate 1-phosphotransferase (EC 2.7.1.11), encoded by E2348C_1852 or E2348C_4220. KEGG R03238.
- H(+) + NADH(2-) + D-tagatofuranose 6-phosphate(2-) <-> galactitol 1-phosphate + NAD(+) in the intracellular. Galactitol-1-phosphate:NAD oxidoreductase (EC 1.1.1.-, 1.1.1.251), encoded by E2348C_2236 or MetaCyc_GJAO_2313_MONOMER. KEGG R05571.
- 2 H(+) + galactitol 1-phosphate + Protein histidine <-> galactitol + Protein N(pi)-phospho-L-histidine in the intracellular. Protein-N(pai)-phosphohistidine:sugar N(pai)-phosphotransferase (EC 2.7.1.69), encoded by E2348C_2237 or E2348C_2238 or E2348C_2239. KEGG R05570.
- 2 H(+) + Protein histidine + N-acetyl-D-galactosamine 6-phosphate <-> N-acetyl-D-galactosamine + Protein N(pi)-phospho-L-histidine in the intracellular. Protein-N(pai)-phosphohistidine:N-Acetyl-D-galactosamine N(pai)-phosphotransferase (EC 2.7.1.69), encoded by E2348C_3417 or E2348C_3418 or E2348C_3419 or E2348C_3420. KEGG R08366.
- 2 H(+) + D-galactosamine 6-phosphate + Protein histidine <-> Protein N(pi)-phospho-L-histidine + D-Chondrosamine in the intracellular. Protein-N(pai)-phosphohistidine:D-Galactosamine N(pai)-phosphotransferase (EC 2.7.1.69), encoded by E2348C_3420 or E2348C_3424 or E2348C_3425 or E2348C_3426. KEGG R08367.
- H(+) + D-tagatose 1,6-bisphosphate + ADP <-> ATP + D-tagatofuranose 6-phosphate(2-) in the intracellular. ATP:D-tagatose-6-phosphate 1-phosphotransferase (EC 2.7.1.11, 2.7.1.144, 2.7.1.145, 2.7.1.56), encoded by E2348C_1852 or E2348C_4220 or MetaCyc_GJAO_1910_MONOMER. KEGG R03236.
- 2 H(+) + D-tagatose 1,6-bisphosphate + CDP <-> CTP(3-) + D-tagatofuranose 6-phosphate(2-) in the intracellular. CTP:D-Tagatose 6-phosphate 1-phosphotransferase (EC 2.7.1.11), encoded by E2348C_1852 or E2348C_4220. KEGG R03237.
- 2 H(+) + D-tagatose 1,6-bisphosphate + IDP <-> ITP(3-) + D-tagatofuranose 6-phosphate(2-) in the intracellular. ITP:D-Tagatose 6-phosphate 1-phosphotransferase (EC 2.7.1.11), encoded by E2348C_1852 or E2348C_4220. KEGG R03239.
- H(+) + H2O + D-galactosamine 6-phosphate <-> H(+) + NH4(+) + D-tagatofuranose 6-phosphate(2-) in the intracellular. R08365 (EC 3.5.99.-, 5.3.1.-), encoded by E2348C_3427. KEGG R08365.
- D-tagatose 1,6-bisphosphate <-> D-glyceraldehyde 3-phosphate + glycerone phosphate in the intracellular. D-tagatose 1,6-bisphosphate D-glyceraldehyde-3-phosphate-lyase (glycerone-phosphate-forming) (EC 4.1.2.40), encoded by E2348C_2240 or E2348C_2241 or E2348C_3416 or E2348C_3423 or MetaCyc_GJAO_2318_MONOMER or MetaCyc_GJAO_3547_MONOMER. KEGG R01069.
- pyruvate + D-glyceraldehyde 3-phosphate <-> 6-phosphonato-2-dehydro-3-deoxy-D-galactate(3-) in the intracellular. 2-dehydro-3-deoxy-D-galactonate-6-phosphate D-glyceraldehyde-3-phosphate-lyase (pyruvate-forming) (EC 4.1.2.21), encoded by E2348C_4004 or MetaCyc_GJAO_4147_MONOMER. KEGG R01064.
- H(+) + ADP + 6-phosphonato-2-dehydro-3-deoxy-D-galactate(3-) <-> 2-dehydro-3-deoxy-D-galactonate + ATP in the intracellular. ATP:2-dehydro-3-deoxy-galactonokinase (EC 2.7.1.58), encoded by E2348C_4005 or MetaCyc_GJAO_4148_MONOMER. KEGG R03387.
- D-galactonate <-> 2-dehydro-3-deoxy-D-galactonate + H2O in the intracellular. D-Galactonate hydro-lyase (EC 4.2.1.6), encoded by MetaCyc_GJAO_1719_MONOMER. KEGG R03033.
- H2O + N-acetyl-D-galactosamine 6-phosphate <-> acetate + D-galactosamine 6-phosphate in the intracellular. N-acetyl-D-galactosamine 6-phosphate amidohydrolase (EC 3.5.1.25), encoded by E2348C_3421 or MetaCyc_GJAO_581_MONOMER. KEGG R05168.